Methylglyoxal Metabolism in Escherichia coli str. Sanji (genome 1441627.14)
Subsystem of BiGGr 1441627_14, a genome-scale metabolic model of Escherichia coli str. Sanji (genome 1441627.14). It holds 9 reactions and 10 genes.
The model file names no subsystems; reactions are grouped by the subsystem or pathway that their identifiers have in BiGG, VMH, KEGG or MetaCyc, so a group may be only a fragment of its pathway.

1. methylglyoxal synthase (MGSA), EC 4.2.3.3
   glycerone phosphate(2-) -> methylglyoxal + hydrogenphosphate  (cytosol)
   Genes: CNLHDLOB_01026

2. lactoylglutathione lyase (LGTHL), EC 4.4.1.5
   glutathionate(1-) + methylglyoxal -> (R)-S-lactoylglutathionate(1-)  (cytosol)
   Genes: CNLHDLOB_01698

3. hydroxyacylglutathione hydrolase (GLYOX), EC 3.1.2.6
   water + (R)-S-lactoylglutathionate(1-) -> glutathionate(1-) + hydron + (R)-lactate  (cytosol)
   Genes: CNLHDLOB_00208

4. aldose reductase (methylglyoxal) (ALR2), EC 1.1.1, 1.1.1.-
   hydron + methylglyoxal + NADPH(4-) -> hydroxyacetone + NADP(3-)  (cytosol)
   Genes: CNLHDLOB_03130 or CNLHDLOB_00203 or CNLHDLOB_01829 or CNLHDLOB_03121

5. L-Lactaldehyde:NADP+ 1-oxidoreductase (LALDO3), EC 1.1.1.283, 1.2.1.49
   hydron + methylglyoxal + NADPH(4-) -> (S)-lactaldehyde + NADP(3-)  (cytosol)

6. D-Lactaldehyde:NAD+ 1-oxidoreductase (LALDO2x), EC 1.1.1.78, 1.1.1.79
   hydron + methylglyoxal + NADH(2-) -> (R)-lactaldehyde + NAD(1-)  (cytosol)
   Genes: CNLHDLOB_04127

7. aldose reductase (methylglyoxal) (nadh) (ALR2x)
   hydron + methylglyoxal + NADH(2-) -> hydroxyacetone + NAD(1-)  (cytosol)
   Genes: CNLHDLOB_01819

8. glyoxalase III (GLYOX3), EC 4.2.1.130
   water + methylglyoxal -> hydron + (R)-lactate  (cytosol)
   Genes: CNLHDLOB_02008

9. Aminoacetone:oxygen oxidoreductase(deaminating)(flavin-containing) (AACTOOR), EC 1.4.3.21, 1.4.3.4, 1.4.3.6
   ammonioacetone + water + dioxygen -> hydrogen peroxide + methylglyoxal + ammonium  (cytosol)